One subsystem of AGORA2 Salmonella enterica subsp enterica serovar Agona str 63 H 87, a genome-scale metabolic model of Salmonella enterica subsp enterica serovar Agona str 63 H 87, version 2.01: 7 reactions and 10 genes.

1. Carnityl-CoA dehydratse, EC 4.2.1.149
   L-Carnitinyl-CoA ⇌ crotonobetainyl-CoA + H2O  (cytosol)
   Genes: SA63_RS04290 or WP_000004376.1

2. 2,3-dihydroxybenzoate adenylate synthase, EC 2.7.7.58
   2,3-Dihydroxybenzoate + ATP + H+ → (2,3-Dihydroxybenzoyl)adenylate + Diphosphate  (cytosol)
   Genes: SA63_RS04575

3. Protein arginine iminohydrolase
   L-Arginyl-Protein + H2O + H+ ⇌ Ammonium + Protein L-citrulline  (cytosol)
   Genes: SA63_RS04935

4. NADPH protein-disulfide oxidoreductase
   NADP+ + Protein dithiol ⇌ H+ + NADPH + Protein disulfide  (cytosol)
   Genes: SA63_RS18780

5. Tricarballylate oxidase
   Ubiquinone-8 + Tricarballylate → cis-Aconitate + Ubiquinol-8  (cytosol)
   Genes: SA63_RS09560 and SA63_RS09555

6. triphosphoribosyl-dephospho-CoA synthase
   ATP + Dephospho-CoA + H+ ⇌ Adenine + 2-(5-triphosphoribosyl)-3-dephospho-CoA  (cytosol)
   Genes: SA63_RS12165 or WP_000706208.1

7. Peptide-methionine thioredoxin-disulfide S-oxidoreductase
   H2O + Peptide-L-methionine + Oxidized thioredoxin ⇌ Peptide-L-methionine (R)-S-oxide + Reduced thioredoxin  (cytosol)
   Genes: SA63_RS14860

Genes: SA63_RS04290, WP_000004376.1, SA63_RS04575, SA63_RS04935, SA63_RS18780, SA63_RS09560, SA63_RS09555, SA63_RS12165, WP_000706208.1, SA63_RS14860

Subsystem: Others